lane121s003964_megahit (franciscozorrilla/soil_auxo): Exchange and demand reactions
Organism: an organism or community that the file does not name
205 reactions.

Boundary reactions, cytosol, leaves the system: 2-Octaprenyl-6-hydroxyphenol; Heme O C49H56FeN4O5; 4-hydroxy-5-methyl-3(2H)-furanone; Lipoate (protein bound); Molybdate; Siroheme.
Boundary reactions, extracellular space, both ways: 1,4-alpha-D-glucan; 2,5-diketo-D-gluconate; 2-Dehydro-D-gluconate; 2 Hydroxymethyl phenol; 2-Phosphoglycolate; 3 AMP; 3 CMP; 3-Methylbutanoic acid; 3-Oxoadipate; 3 UMP; 4-Aminobutanoate; 4-Amino-5-hydroxymethyl-2-methylpyrimidine; 4-Hydroxybenzaldehyde; 4-Hydroxybenzoate; 4-Hydroxyphenylacetate; 5-Dehydro-D-gluconate; L-alanine-D-glutamate-meso-2,6-diaminoheptanedioate; L-alanine-L-glutamate; L-Cysteate; Acetate; Acetaldehyde; N-Acetyl-D-glucosamine; R Acetoin; Agmatine; Beta-Alanine; Ala L asp L; Ala L glu L; D-Alanine; L-Alanine; Allantoin; N-Acetyl-D-glucosamine(anhydrous)N-Acetylmuramic acid; L-Arabinose; Arbutin; L-Arginine; Arsenite; Arsenate; Biotin; Butyrate (n-C4:0); Butanesulfonate; Butanesulfonate; Benzoate; Calcium; Cellobiose; Cys Gly; Choline; Choline sulfate; Citrate; Chloride; CO2; Co2+; L-Carnitine; Copper; Hydrogen cyanide; L-Cysteine; Cytidine; Decanoate (n-C10:0); Deoxycytidine; Dextrin; Diacetyl; Deoxyribose; Enterochelin; Ethanolamine; Ethanesulfonate; Ethanesulfonate; Ethanol; Fe2+; Iron (Fe3+); Ferrypyoverdine P putida KT2440 specific; Folate; Formate; D-Fructose; D-Fructuronate; Fumarate; Beta D-Galactose; L-Galactonate; Galactitol; D-Galacturonate; D-Glucosamine; Glycolaldehyde; D-Glucose; D Gluconate; D-Gluconate; D-Glucuronate; L-Glutamine; L-Glutamate; Gly asn L; Gly asp L; Glycine; Gly glu L; Gly pro L C7H12N2O3; Glycine betaine; Glycerol 3-phosphate; Glycerol; Glycolate; Oxidized glutathione; Reduced glutathione; Guanine; Hydrogen; Hydrogen peroxide; H2O; Hydrogen sulfide; H+; Hexanesulfonate; L-Histidine; L-Homoserine; Hydroquinone; Hexanoate (n-C6:0); Hypoxanthine; Isocitrate; L-Isoleucine; Myo-Inositol; Isethionic acid; Isethionate; Isovalerate; Potassium; L-Lactate; Lactose; L-Leucine; Lipoate; L-Lysine; L-Lyxose; D-Malate; L-Malate; Maltose; D-Mannose; Melibiose; Methanol; Met L ala L C8H16N2O3S; D-Methionine; L-Methionine; L methionine R oxide; L Methionine S oxide; Magnesium; Manganese; D-Mannitol 1-phosphate; D-Mannitol; Molybdate; Methanesulfonate; Ammonium; Nitrite; Nitrate; Nitric oxide; O2; Oxaloacetate; Octanoate (n-C8:0); L Ornithine; Ornithine; Orotate; Oxalate; L-Phenylalanine.
Boundary reactions, extracellular space, both ways: Phosphate; (R)-Pantothenate; Propionate (n-C3:0); 1-Propanol; L-Proline; L-Prolinylglycine; Pentanoate; Putrescine; Pyoverdine P putida specific; Pyruvate; D-Ribose; Riboflavin C17H20N4O6; L-Rhamnose; Sulfur; Salicin; D-Sorbitol; D-Serine; L-Serine; Sulfite; Sulfate; Spermidine; Succinate; Sucrose; Sulfoacetate; Sulfoacetate; L-tartrate; Taurine; Thiocyanate; Thiamin; L-Threonine; Thymidine; Trimethylamine; Toluene; Trehalose; L-Tryptophan; Thiosulfate; L-Tyrosine; Undecaprenyl diphosphate; Undecaprenyl phosphate; Uracil; Urate; Urea; Uridine; L-Valine; Xanthine; D-Xylose; Xylan (4 backbone units, 1 glcur side chain); Xylan (8 backbone units, 2 glcur side chain); Zinc.